One subsystem of 1206745.3 (emmamglass/Bacterial_Pathogens_GENRE_Database), a genome-scale metabolic model of Helicobacter cinaedi CCUG 18818 = ATCC BAA-847: 17 reactions and 25 genes.
The model file names no subsystems; reactions are grouped by the subsystem or pathway that their identifiers have in BiGG, VMH, KEGG or MetaCyc, so a group may be only a fragment of its pathway.
Identifiers like hcb:HCBAA847_0124 are KEGG genes, often of other species, which seem to stand in for this genome's matching genes.

1. R08588, EC 1.21.-.-
   Dehypoxanthine futalosine => Cyclic de-hypoxanthine futalosine + 2 H+  (cytosol)
   Genes: hcb:HCBAA847_0124 or tjr:TherJR_1770

2. 4-hydroxy-3-polyprenylbenzoate carboxy-lyase, EC 4.1.1.-
   2-Polyprenylphenol + CO2 <=> 4-Hydroxy-3-polyprenylbenzoate + H+  (cytosol)
   Genes: hcb:HCBAA847_0947 or hcb:HCBAA847_1721

3. Polyisopentenylpyrolinate:4-hydroxybenzoate nonaprenyltransferase, EC 2.5.1.-, 2.5.1.39
   Polyprenyl diphosphate + 4-Hydroxybenzoate <=> PPi + H+ + 4-Hydroxy-3-polyprenylbenzoate  (cytosol)
   Genes: hcb:HCBAA847_1118

4. R08774, EC 2.1.1.201
   2-Polyprenyl-6-methoxy-1,4-benzoquinone + S-Adenosyl-L-methionine <=> 2-Polyprenyl-3-methyl-6-methoxy-1,4-benzoquinone + S-Adenosyl-homocysteine + H+  (cytosol)
   Genes: hcp:HCN_0877 or nsh:GXM_07835 or crs:FQB35_03005 or noh:G5V57_05155 or mhor:MSHOH_3018 or hcb:HCBAA847_1103 or ipa:Isop_1159

5. S-Adenosyl-L-Methione:Demethylmenaquinone Methyltransferase, EC 2.1.1.163
   2dmmq7 + S-Adenosyl-L-methionine <=> mql7 + S-Adenosyl-homocysteine + H+  (cytosol)
   Genes: hcp:HCN_0877 or nsh:GXM_07835 or crs:FQB35_03005 or noh:G5V57_05155 or mhor:MSHOH_3018 or hcb:HCBAA847_1103 or ipa:Isop_1159

6. S-adenosyl-L-methione:demethylmenaquinol methyltransferase, EC 2.1.1.163
   Demethylmenaquinol + S-Adenosyl-L-methionine <=> Menaquinol + S-Adenosyl-homocysteine + H+  (cytosol)
   Genes: hcp:HCN_0877 or nsh:GXM_07835 or crs:FQB35_03005 or noh:G5V57_05155 or mhor:MSHOH_3018 or hcb:HCBAA847_1103 or ipa:Isop_1159

7. R05614, EC 2.1.1.64
   2-Octaprenyl-3-methyl-5-hydroxy-6-methoxy-1,4-benzoquinone + S-Adenosyl-L-methionine <=> Ubiquinone-8 + S-Adenosyl-homocysteine + 3 H+  (cytosol)
   Genes: ssy:SLG_37390 or rmuc:FOB66_09520 or syz:MYO_13400 or hcp:HCN_1199 or hcb:HCBAA847_0638 or agv:OJF2_01970 or ttu:TERTU_1380 or fph:Fphi_0504

8. S-Adenosyl-L-Methionine:3-(All-Trans-Octaprenyl)Benzene-1,2-Diol 2-O-Methyltransferase, EC 2.1.1.222
   2-Octaprenyl-6-hydroxyphenol + S-Adenosyl-L-methionine <=> 2-Octaprenyl-6-methoxyphenol + S-Adenosyl-homocysteine + H+  (cytosol)
   Genes: ssy:SLG_37390 or rmuc:FOB66_09520 or syz:MYO_13400 or hcp:HCN_1199 or hcb:HCBAA847_0638 or agv:OJF2_01970 or ttu:TERTU_1380 or fph:Fphi_0504

9. S-Adenosyl-L-Methionine:3-Polyprenylcatechol 1-O-Methyltransferase;, EC 2.1.1.-, 2.1.1.222
   3-Polyprenylcatechol + S-Adenosyl-L-methionine <=> 2-Polyprenyl-6-methoxyphenol + S-Adenosyl-homocysteine + H+  (cytosol)
   Genes: ssy:SLG_37390 or rmuc:FOB66_09520 or syz:MYO_13400 or hcp:HCN_1199 or hcb:HCBAA847_0638 or agv:OJF2_01970 or ttu:TERTU_1380 or fph:Fphi_0504

10. R08781, EC 2.1.1.114, 2.1.1.64
   2-Polyprenyl-3-methyl-5-hydroxy-6-methoxy-1,4-benzoquinone + S-Adenosyl-L-methionine <=> Q + S-Adenosyl-homocysteine  (cytosol)
   Genes: ssy:SLG_37390 or rmuc:FOB66_09520 or syz:MYO_13400 or hcp:HCN_1199 or hcb:HCBAA847_0638 or agv:OJF2_01970 or ttu:TERTU_1380 or fph:Fphi_0504

11. Nadh:Menaquinone Oxidoreductase, EC 1.6.5.2
   NADH + H+ + mql7 <=> NAD + Menaquinol  (cytosol)
   Genes: acaa:ACAN_2637 or bcz:BCE33L3128

12. rxn03397_c, EC 2.1.1.201
   2-Octaprenyl-6-methoxy-1,4-benzoquinone + S-Adenosyl-L-methionine => 2-Octaprenyl-3-methyl-6-methoxy-1,4-benzoquinone + S-Adenosyl-homocysteine + H+  (cytosol)
   Genes: hcp:HCN_0877 or nsh:GXM_07835 or crs:FQB35_03005 or noh:G5V57_05155 or mhor:MSHOH_3018 or hcb:HCBAA847_1103 or ipa:Isop_1159

13. rxn04674, EC 2.1.1.163
   Demethylphylloquinone + S-Adenosyl-L-methionine => Vitamin K1 + S-Adenosyl-homocysteine + H+  (cytosol)
   Genes: hcp:HCN_0877 or nsh:GXM_07835 or crs:FQB35_03005 or noh:G5V57_05155 or mhor:MSHOH_3018 or hcb:HCBAA847_1103 or ipa:Isop_1159

14. Nadh:Phylloquinone Oxidoreductase, EC 1.6.5.2
   Vitamin K1 + AH2 <=> Phytonadiol + A  (cytosol)
   Genes: acaa:ACAN_2637 or bcz:BCE33L3128

15. Tyrosine Transaminase, EC 2.6.1.1, 2.6.1.5, 2.6.1.57
   2-Oxoglutarate + L-Tyrosine <=> p-hydroxyphenylpyruvate + L-Glutamate  (cytosol)
   Genes: hcb:HCBAA847_1115 or hcb:HCBAA847_0327

16. 4-Hydroxybenzoyl-CoA hydrolase, EC 3.1.2.23
   4-Hydroxybenzoyl-CoA + H2O => CoA + H+ + 4-Hydroxybenzoate  (cytosol)
   Genes: osg:BST96_13745

17. All-Trans-Octaprenyl-Diphosphate:4-Hydroxybenzoate 3-Octaprenyltransferase, EC 2.5.1.-, 2.5.1.39
   Farnesylfarnesylgeraniol + 4-Hydroxybenzoate => PPi + H+ + 3-Octaprenyl-4-hydroxybenzoate  (cytosol)
   Genes: hcb:HCBAA847_1118

Subsystem: Ubiquinone and other terpenoid-quinone biosynthesis